Cardiolipin Biosynthesis CL(16:0/22:6(4Z,7Z,10Z,13Z,16Z,19Z)/18:2(9Z,12Z)/16:0) (SMP0077664, PW078680)

Organism: Bos taurus
Category: Metabolite Pathway / Metabolic
Propagated by homology from SMP0027466

Summary
Cardiolipin (CL) is an important component of the inner mitochondrial membrane where it constitutes about 20% of the total lipid composition. It is essential for the optimal function of numerous enzymes that are involved in mitochondrial energy metabolism. (Wikipedia) Cardiolipin biosynthesis occurs mainly in the mitochondria, but there also exists an alternative synthesis route for CDP-diacylglycerol that takes place in the endoplasmic reticulum. This second route may supplement this pathway. All membrane-localized enzymes are coloured dark green in the image. First, dihydroxyacetone phosphate (or glycerone phosphate) from glycolysis is used by the cytosolic enzyme glycerol-3-phosphate dehydrogenase [NAD(+)] to synthesize sn-glycerol 3-phosphate. Second, the mitochondrial outer membrane enzyme glycerol-3-phosphate acyltransferase esterifies an acyl-group to the sn-1 position of sn-glycerol 3-phosphate to form 1-acyl-sn-glycerol 3-phosphate (lysophosphatidic acid or LPA). Third, the enzyme 1-acyl-sn-glycerol-3-phosphate acyltransferase converts LPA into phosphatidic acid (PA or 1,2-diacyl-sn-glycerol 3-phosphate) by esterifying an acyl-group to the sn-2 position of the glycerol backbone. PA is then transferred to the inner mitochondrial membrane to continue cardiolipin synthesis. Fourth, magnesium-dependent phosphatidate cytidylyltransferase catalyzes the conversion of PA into CDP-diacylglycerol. Fifth, CDP-diacylglycerol--glycerol-3-phosphate 3-phosphatidyltransferase synthesizes phosphatidylglycerophosphate (PGP). Sixth, phosphatidylglycerophosphatase and protein-tyrosine phosphatase dephosphorylates PGP to form phosphatidylglycerol (PG). Last, cardiolipin synthase catalyzes the synthesis of cardiolipin by transferring a phosphatidyl group from a second CDP-diacylglycerol to PG. It requires a divalent metal cation cofactor.

Reactions
1. NADH + Dihydroxyacetone phosphate + Hydrogen Ion => NAD + Glycerol 3-phosphate; catalyst: Glycerol-3-phosphate dehydrogenase [NAD(+)], cytoplasmic (GPD1)
2. Palmityl-CoA + Glycerol 3-phosphate => Coenzyme A + LPA(16:0/0:0); catalyst: Dihydroxyacetone phosphate acyltransferase (GNPAT)
3. Docosahexaenoyl-CoA + LPA(16:0/0:0) => Coenzyme A + PA(16:0/22:6(4Z,7Z,10Z,13Z,16Z,19Z)); catalyst: 1-acyl-sn-glycerol-3-phosphate acyltransferase delta (AGPAT4)
4. Transport: PA(16:0/22:6(4Z,7Z,10Z,13Z,16Z,19Z)) [Mitochondrial Outer Membrane] => PA(16:0/22:6(4Z,7Z,10Z,13Z,16Z,19Z)) [Mitochondrial Inner Membrane]
5. Cytidine triphosphate + PA(16:0/22:6(4Z,7Z,10Z,13Z,16Z,19Z)) => CDP-DG(16:0/22:6(4Z,7Z,10Z,13Z,16Z,19Z)) + Pyrophosphate; catalyst: Phosphatidate cytidylyltransferase 2 (CDS2); EC 2.7.7.41
6. CDP-DG(16:0/22:6(4Z,7Z,10Z,13Z,16Z,19Z)) + Glycerol 3-phosphate => Cytidine monophosphate + PGP(16:0/22:6(4Z,7Z,10Z,13Z,16Z,19Z)); catalyst: CDP-diacylglycerol--glycerol-3-phosphate 3-phosphatidyltransferase, mitochondrial (PGS1); EC 2.7.8.5
7. Water + PGP(16:0/22:6(4Z,7Z,10Z,13Z,16Z,19Z)) => PG(16:0/22:6(4Z,7Z,10Z,13Z,16Z,19Z)) + Phosphate; catalyst: Protein tyrosine phosphatase, mitochondrial 1 (PTPMT1)
8. CDP-DG(18:2(9Z,12Z)/16:0) + PG(16:0/22:6(4Z,7Z,10Z,13Z,16Z,19Z)) => CL(16:0/22:6(4Z,7Z,10Z,13Z,16Z,19Z)/18:2(9Z,12Z)/16:0) + Cytidine monophosphate; catalyst: CRLS1 protein (CRLS1)

Linked pathways
Glycolysis via Dihydroxyacetone phosphate

Proteins
Glycerol-3-phosphate dehydrogenase [NAD(+)], cytoplasmic (GPD1, Q5EA88); Phosphatidate cytidylyltransferase 2 (CDS2, A0JNC1); Dihydroxyacetone phosphate acyltransferase (GNPAT, A4IF87); CDP-diacylglycerol--glycerol-3-phosphate 3-phosphatidyltransferase, mitochondrial (PGS1, Q2KJ28); CRLS1 protein (CRLS1, A5PJS7); Protein tyrosine phosphatase, mitochondrial 1 (PTPMT1, Q2NKZ7); 1-acyl-sn-glycerol-3-phosphate acyltransferase delta (AGPAT4, Q5E9R2)

Metabolites
CDP-DG(16:0/22:6(4Z,7Z,10Z,13Z,16Z,19Z)); CDP-DG(18:2(9Z,12Z)/16:0); CL(16:0/22:6(4Z,7Z,10Z,13Z,16Z,19Z)/18:2(9Z,12Z)/16:0); Coenzyme A; Cytidine monophosphate; Cytidine triphosphate; Dihydroxyacetone phosphate; Docosahexaenoyl-CoA; Glycerol 3-phosphate; Hydrogen Ion; LPA(16:0/0:0); NAD; NADH; PA(16:0/22:6(4Z,7Z,10Z,13Z,16Z,19Z)); PG(16:0/22:6(4Z,7Z,10Z,13Z,16Z,19Z)); PGP(16:0/22:6(4Z,7Z,10Z,13Z,16Z,19Z)); Palmityl-CoA; Phosphate; Pyrophosphate; Water

References
PMID 22409430, PMID 16305752, PMID 19393038